Pathway: Biosynthesis of nucleotide sugars - Mahella australiensis
KEGG pathway mas01250
Organism: Mahella australiensis (Prokaryotes > Bacteria > Clostridia > Mahella)
Projected from a reference pathway through KEGG orthologs, so not all of it need apply to this organism.
Class: Pathway map

[UDP-MurNAc biosynthesis, Fru-6P => UDP-MurNAc (module M00995, complete in this genome)]
(1) D-Fructose 6-phosphate => D-Glucosamine 6-phosphate. L-Glutamine + D-Fructose 6-phosphate <=> L-Glutamate + D-Glucosamine 6-phosphate (R00768, EC 2.6.1.16). Catalysed by glutamine---fructose-6-phosphate transaminase (isomerizing): Mahau_0167, Mahau_0669, Mahau_2770.
(2) D-Glucosamine 6-phosphate => alpha-D-Glucosamine 1-phosphate. alpha-D-Glucosamine 1-phosphate <=> D-Glucosamine 6-phosphate (R02060, EC 5.4.2.10). Catalysed by phosphoglucosamine mutase: Mahau_0668.
(3) alpha-D-Glucosamine 1-phosphate => N-Acetyl-alpha-D-glucosamine 1-phosphate. Acetyl-CoA + alpha-D-Glucosamine 1-phosphate <=> CoA + N-Acetyl-alpha-D-glucosamine 1-phosphate (R05332, EC 2.3.1.157). Catalysed by bifunctional UDP-N-acetylglucosamine pyrophosphorylase / glucosamine-1-phosphate N-acetyltransferase: Mahau_1010.
(4) N-Acetyl-alpha-D-glucosamine 1-phosphate => UDP-N-acetyl-alpha-D-glucosamine. UTP + N-Acetyl-alpha-D-glucosamine 1-phosphate <=> Diphosphate + UDP-N-acetyl-alpha-D-glucosamine (R00416, EC 2.7.7.23). Catalysed by bifunctional UDP-N-acetylglucosamine pyrophosphorylase / glucosamine-1-phosphate N-acetyltransferase: Mahau_1010.
(5) UDP-N-acetyl-alpha-D-glucosamine => UDP-N-acetyl-3-(1-carboxyvinyl)-D-glucosamine. Phosphoenolpyruvate + UDP-N-acetyl-alpha-D-glucosamine <=> UDP-N-acetyl-3-(1-carboxyvinyl)-D-glucosamine + Orthophosphate (R00660, EC 2.5.1.7). Catalysed by UDP-N-acetylglucosamine 1-carboxyvinyltransferase: Mahau_0332, Mahau_1589, Mahau_1782.
(6) UDP-N-acetyl-3-(1-carboxyvinyl)-D-glucosamine => UDP-N-acetylmuramate. UDP-N-acetylmuramate + NAD+ <=> UDP-N-acetyl-3-(1-carboxyvinyl)-D-glucosamine + NADH + H+ (R03191, EC 1.3.1.98). Catalysed by UDP-N-acetylmuramate dehydrogenase: Mahau_1833. Alternatively: UDP-N-acetylmuramate + NADP+ <=> UDP-N-acetyl-3-(1-carboxyvinyl)-D-glucosamine + NADPH + H+ (R03192, EC 1.3.1.98). Catalysed by UDP-N-acetylmuramate dehydrogenase: Mahau_1833.

[UDP-Glc biosynthesis, Glc => UDP-Glc (module M00549, complete in this genome)]
(1) alpha-D-Glucose => alpha-D-Glucose 6-phosphate. ATP + alpha-D-Glucose <=> ADP + alpha-D-Glucose 6-phosphate (R01786, EC 2.7.1.2). Catalysed by glucokinase: Mahau_0836, Mahau_1765, Mahau_1834, Mahau_2022.
(2) alpha-D-Glucose 6-phosphate => D-Glucose 1-phosphate. D-Glucose 1-phosphate <=> alpha-D-Glucose 6-phosphate (R00959, EC 5.4.2.2). Catalysed by phosphomannomutase / phosphoglucomutase: Mahau_1369.
(3) D-Glucose 1-phosphate => UDP-glucose. UTP + D-Glucose 1-phosphate <=> Diphosphate + UDP-glucose (R00289, EC 2.7.7.9). Catalysed by UTP--glucose-1-phosphate uridylyltransferase: Mahau_2583.

[GDP-Man biosynthesis, Fru-6P => GDP-Man (module M01000, complete in this genome)]
(1) D-Fructose 6-phosphate <=> D-Mannose 6-phosphate. D-Mannose 6-phosphate <=> D-Fructose 6-phosphate (R00772, EC 5.3.1.8). Catalysed by glucose/mannose-6-phosphate isomerase: Mahau_1672, Mahau_1836.
(2) D-Mannose 6-phosphate <=> D-Mannose 1-phosphate (R01818, EC 5.4.2.8). Catalysed by phosphomannomutase / phosphoglucomutase: Mahau_1369.
(3) D-Mannose 1-phosphate => GDP-mannose. GTP + D-Mannose 1-phosphate <=> Diphosphate + GDP-mannose (R00885, EC 2.7.7.13). Catalysed by mannose-1-phosphate guanylyltransferase: Mahau_2339.

[UDP-ManNAc3NAcA biosynthesis, UDP-GlcNAc => UDP-ManNAc3NAcA (module M01035, partly present)]
(1) UDP-N-acetyl-alpha-D-glucosamine => UDP-N-acetyl-2-amino-2-deoxy-D-glucuronate. UDP-N-acetyl-alpha-D-glucosamine + 2 NAD+ + H2O <=> UDP-N-acetyl-2-amino-2-deoxy-D-glucuronate + 2 NADH + 2 H+ (R00421, EC 1.1.1.136). Catalysed by UDP-N-acetyl-D-glucosamine dehydrogenase: Mahau_0352.
(2) UDP-N-acetyl-2-amino-2-deoxy-D-glucuronate => UDP-2-acetamido-2-deoxy-alpha-D-ribo-hex-3-uluronate. UDP-N-acetyl-2-amino-2-deoxy-D-glucuronate + NAD+ <=> UDP-2-acetamido-2-deoxy-alpha-D-ribo-hex-3-uluronate + NADH + H+ (R10140, EC 1.1.1.335). Catalysed by UDP-N-acetyl-2-amino-2-deoxyglucuronate dehydrogenase: Mahau_0353, Mahau_1490.
(3) UDP-2-acetamido-2-deoxy-alpha-D-ribo-hex-3-uluronate => UDP-2-acetamido-3-amino-2,3-dideoxy-alpha-D-glucuronate. Reaction R10141. No gene is listed for this step.
(4) UDP-2-acetamido-3-amino-2,3-dideoxy-alpha-D-glucuronate => UDP-2,3-diacetamido-2,3-dideoxy-alpha-D-glucuronate. Acetyl-CoA + UDP-2-acetamido-3-amino-2,3-dideoxy-alpha-D-glucuronate <=> CoA + UDP-2,3-diacetamido-2,3-dideoxy-alpha-D-glucuronate (R10100, EC 2.3.1.201). Catalysed by UDP-2-acetamido-3-amino-2,3-dideoxy-glucuronate N-acetyltransferase: Mahau_0354.
(5) UDP-2,3-diacetamido-2,3-dideoxy-alpha-D-glucuronate <=> UDP-2,3-diacetamido-2,3-dideoxy-alpha-D-mannuronate (R09600, EC 5.1.3.23). Catalysed by UDP-GlcNAc3NAcA epimerase: Mahau_0358.

[Further reactions]
* Sedoheptulose 7-phosphate <=> D-glycero-beta-D-manno-Heptose 7-phosphate (R05645, EC 5.3.1.28). Catalysed by D-sedoheptulose 7-phosphate isomerase: Mahau_2021.
* GDP-4-dehydro-6-deoxy-D-mannose => GDP-4-amino-4,6-dideoxy-alpha-D-mannose. GDP-4-amino-4,6-dideoxy-alpha-D-mannose + 2-Oxoglutarate <=> GDP-4-dehydro-6-deoxy-D-mannose + L-Glutamate (R10460, EC 2.6.1.102). Catalysed by perosamine synthetase: Mahau_0361.
* Sedoheptulose 7-phosphate <=> D-glycero-alpha-D-manno-Heptose 7-phosphate (R09769, EC 5.3.1.28). Catalysed by D-sedoheptulose 7-phosphate isomerase: Mahau_2021.
* UDP-N-acetyl-alpha-D-glucosamine <=> UDP-N-acetyl-D-mannosamine (R00420, EC 5.1.3.14). Catalysed by UDP-N-acetylglucosamine 2-epimerase (non-hydrolysing): Mahau_0253.
* UDP-glucose <=> UDP-alpha-D-galactose (R00291, EC 5.1.3.2). Catalysed by UDP-glucose 4-epimerase: Mahau_1569.
* D-Glucose 1-phosphate => ADP-glucose. ATP + D-Glucose 1-phosphate <=> Diphosphate + ADP-glucose (R00948, EC 2.7.7.27). Catalysed by glucose-1-phosphate adenylyltransferase: Mahau_1983, Mahau_1984.
* alpha-D-Glucose 6-phosphate <=> D-Fructose 6-phosphate (R13199, EC 5.3.1.9). Catalysed by glucose/mannose-6-phosphate isomerase: Mahau_1672, Mahau_1836.
* D-Fructose => D-Fructose 6-phosphate. ATP + D-Fructose <=> ADP + D-Fructose 6-phosphate (R00760, EC 2.7.1.4). Catalysed by fructokinase: Mahau_1880.

[Modules complete in this genome]
* UDP-Glc biosynthesis, Glc => UDP-Glc (M00549)
* UDP-GlcNAc biosynthesis, prokaryotes, Fru-6P => UDP-GlcNAc (M00909)
* UDP-MurNAc biosynthesis, Fru-6P => UDP-MurNAc (M00995)
* GDP-Man biosynthesis, Fru-6P => GDP-Man (M01000)
